Pathway: Biosynthesis of cofactors - Pseudomonas aeruginosa PA1R (part 1 of 2)
KEGG pathway paer01240
Organism: Pseudomonas aeruginosa PA1R (Prokaryotes > Bacteria > other Gammaproteobacteria > Pseudomonas)
The steps and any description are KEGG's general ones. This genome's genes are matched to them by orthology.
Class: Pathway map

[Heme biosynthesis, plants and bacteria, glutamate => heme (module M00121, complete in this genome)]
1) L-Glutamate => L-Glutamyl-tRNA(Glu). tRNA(Glu) + L-Glutamate + ATP <=> L-Glutamyl-tRNA(Glu) + Diphosphate + AMP (R05578, EC 6.1.1.17). Catalysed by glutamyl-tRNA synthetase: PA1R_gp0977.
2) L-Glutamyl-tRNA(Glu) => (S)-4-Amino-5-oxopentanoate. L-Glutamyl-tRNA(Glu) + NADPH + H+ <=> (S)-4-Amino-5-oxopentanoate + tRNA(Glu) + NADP+ (R04109, EC 1.2.1.70). Catalysed by glutamyl-tRNA reductase: PA1R_gp2574.
3) (S)-4-Amino-5-oxopentanoate => 5-Aminolevulinate. 5-Aminolevulinate <=> (S)-4-Amino-5-oxopentanoate (R02272, EC 5.4.3.8). Catalysed by glutamate-1-semialdehyde 2,1-aminomutase: PA1R_gp1868, PA1R_gp1977, PA1R_gp3457.
4) 5-Aminolevulinate => Porphobilinogen. 2 5-Aminolevulinate <=> Porphobilinogen + 2 H2O (R00036, EC 4.2.1.24). Catalysed by porphobilinogen synthase: PA1R_gp3176.
5) Porphobilinogen => Hydroxymethylbilane. 4 Porphobilinogen + H2O <=> Hydroxymethylbilane + 4 Ammonia (R00084, EC 2.5.1.61). Catalysed by hydroxymethylbilane synthase: PA1R_gp3194.
6) Hydroxymethylbilane => Uroporphyrinogen III. Hydroxymethylbilane <=> Uroporphyrinogen III + H2O (R03165, EC 4.2.1.75). Catalysed by uroporphyrinogen-III synthase: PA1R_gp3193.
7) Uroporphyrinogen III => Coproporphyrinogen III. Uroporphyrinogen III <=> Coproporphyrinogen III + 4 CO2 (R03197, EC 4.1.1.37). Catalysed by uroporphyrinogen decarboxylase: PA1R_gp2960.
8) Coproporphyrinogen III => Protoporphyrinogen IX. Coproporphyrinogen III + Oxygen <=> Protoporphyrinogen IX + 2 CO2 + 2 H2O (R03220, EC 1.3.3.3). Catalysed by coproporphyrinogen III oxidase: PA1R_gp3534. Alternatively: Coproporphyrinogen III + 2 S-Adenosyl-L-methionine <=> Protoporphyrinogen IX + 2 CO2 + 2 L-Methionine + 2 5'-Deoxyadenosine (R06895, EC 1.3.98.3). Catalysed by oxygen-independent coproporphyrinogen III oxidase: PA1R_gp5127.
9) Protoporphyrinogen IX => Protoporphyrin. Protoporphyrinogen IX + 3 Acceptor <=> Protoporphyrin + 3 Reduced acceptor (R12605, EC 1.3.99.-). Catalysed by protoporphyrinogen IX oxidase: PA1R_gp4161.
10) Protoporphyrin => Heme. Protoporphyrin + Fe2+ <=> Heme + 2 H+ (R00310, EC 4.98.1.1). Catalysed by protoporphyrin/coproporphyrin ferrochelatase: PA1R_gp2563.

[Cobalamin biosynthesis, cobyrinate a,c-diamide => cobalamin (module M00122, complete in this genome)]
1) Cob(II)yrinate a,c diamide => Adenosyl cobyrinate a,c diamide. 2 ATP + 2 Cob(II)yrinate a,c diamide + [Reduced NADPH---hemoprotein reductase] <=> 2 Triphosphate + 2 Adenosyl cobyrinate a,c diamide + [Oxidized NADPH---hemoprotein reductase] (R12184, EC 2.5.1.17). Catalysed by cob(I)alamin adenosyltransferase: PA1R_gp2299; cob(I)alamin adenosyltransferase: PA1R_gp4879.
2) Adenosyl cobyrinate a,c diamide => Adenosyl cobyrinate hexaamide. Adenosyl cobyrinate a,c diamide + 4 L-Glutamine + 4 ATP + 4 H2O <=> Adenosyl cobyrinate hexaamide + 4 L-Glutamate + 4 Orthophosphate + 4 ADP (R05225, EC 6.3.5.10). Catalysed by adenosylcobyric acid synthase: PA1R_gp4884.
3) Adenosyl cobyrinate hexaamide => Adenosyl cobinamide. ATP + Adenosyl cobyrinate hexaamide + (R)-1-Aminopropan-2-ol <=> ADP + Orthophosphate + Adenosyl cobinamide (R07302, EC 6.3.1.10). Catalysed by cobalamin biosynthesis protein CobC: PA1R_gp4883; adenosylcobinamide-phosphate synthase: PA1R_gp4882.
4) Adenosyl cobinamide => Adenosyl cobinamide phosphate. Adenosyl cobinamide + ATP <=> Adenosyl cobinamide phosphate + ADP (R05221, EC 2.7.1.156). Catalysed by adenosylcobinamide kinase / adenosylcobinamide-phosphate guanylyltransferase: PA1R_gp4885. Alternatively: Adenosyl cobinamide + GTP <=> Adenosyl cobinamide phosphate + GDP (R06558, EC 2.7.1.156). Catalysed by adenosylcobinamide kinase / adenosylcobinamide-phosphate guanylyltransferase: PA1R_gp4885.
- Alternative to steps 3-4: Adenosyl cobyrinate hexaamide => Adenosyl cobinamide phosphate. Adenosyl cobyrinate hexaamide + D-1-Aminopropan-2-ol O-phosphate + ATP <=> Adenosyl cobinamide phosphate + ADP + Orthophosphate (R06529, EC 6.3.1.10). Catalysed by cobalamin biosynthesis protein CobC: PA1R_gp4883; adenosylcobinamide-phosphate synthase: PA1R_gp4882.
5) Adenosyl cobinamide phosphate => Adenosine-GDP-cobinamide. Adenosyl cobinamide phosphate + GTP <=> Adenosine-GDP-cobinamide + Diphosphate (R05222, EC 2.7.7.62). Catalysed by adenosylcobinamide kinase / adenosylcobinamide-phosphate guanylyltransferase: PA1R_gp4885.
6) New starting compound: Dimethylbenzimidazole => N1-(5-Phospho-alpha-D-ribosyl)-5,6-dimethylbenzimidazole. Nicotinate D-ribonucleotide + Dimethylbenzimidazole <=> Nicotinate + N1-(5-Phospho-alpha-D-ribosyl)-5,6-dimethylbenzimidazole + H+ (R04148, EC 2.4.2.21). Catalysed by nicotinate-nucleotide--dimethylbenzimidazole phosphoribosyltransferase: PA1R_gp4886.
7) N1-(5-Phospho-alpha-D-ribosyl)-5,6-dimethylbenzimidazole => alpha-Ribazole. N1-(5-Phospho-alpha-D-ribosyl)-5,6-dimethylbenzimidazole + H2O <=> alpha-Ribazole + Orthophosphate (R04594, EC 3.1.3.73). Catalysed by alpha-ribazole phosphatase: PA1R_gp4887.
8) Adenosine-GDP-cobinamide + alpha-Ribazole => Cobamide coenzyme. Cobamide coenzyme + GMP <=> Adenosine-GDP-cobinamide + alpha-Ribazole (R05223, EC 2.7.8.26). Catalysed by adenosylcobinamide-GDP ribazoletransferase: PA1R_gp4888.

[Pimeloyl-ACP biosynthesis, BioC-BioH pathway, malonyl-ACP => pimeloyl-ACP (module M00572, complete in this genome)]
1) Malonyl-[acyl-carrier protein] => Malonyl-[acp] methyl ester. S-Adenosyl-L-methionine + Malonyl-[acyl-carrier protein] <=> S-Adenosyl-L-homocysteine + Malonyl-[acp] methyl ester (R09543, EC 2.1.1.197). Catalysed by malonyl-CoA O-methyltransferase: PA1R_gp4012.
2) Malonyl-[acp] methyl ester => 3-Ketoglutaryl-[acp] methyl ester. Malonyl-[acp] methyl ester + Malonyl-[acyl-carrier protein] <=> 3-Ketoglutaryl-[acp] methyl ester + CO2 + Acyl-carrier protein (R10115, EC 2.3.1.179, 2.3.1.41). Catalysed by 3-oxoacyl-[acyl-carrier-protein] synthase I: PA1R_gp3612, PA1R_gp5190; 3-oxoacyl-[acyl-carrier-protein] synthase II: PA1R_gp0798, PA1R_gp4975.
3) 3-Ketoglutaryl-[acp] methyl ester => 3-Hydroxyglutaryl-[acp] methyl ester. 3-Ketoglutaryl-[acp] methyl ester + NADPH + H+ <=> 3-Hydroxyglutaryl-[acp] methyl ester + NADP+ (R10116, EC 1.1.1.100). Catalysed by 3-oxoacyl-[acyl-carrier protein] reductase: PA1R_gp0800, PA1R_gp1978, PA1R_gp2289, PA1R_gp2703, PA1R_gp3458, PA1R_gp3696, PA1R_gp5052.
4) 3-Hydroxyglutaryl-[acp] methyl ester => Enoylglutaryl-[acp] methyl ester. 3-Hydroxyglutaryl-[acp] methyl ester <=> Enoylglutaryl-[acp] methyl ester + H2O (R10117, EC 4.2.1.59). Catalysed by 3-hydroxyacyl-[acyl-carrier-protein] dehydratase: PA1R_gp1462.
5) Enoylglutaryl-[acp] methyl ester => Glutaryl-[acp] methyl ester. Enoylglutaryl-[acp] methyl ester + NADPH + H+ <=> Glutaryl-[acp] methyl ester + NADP+ (R10118, EC 1.3.1.10). Catalysed by enoyl-[acyl-carrier protein] reductase I: PA1R_gp5431.
6) Glutaryl-[acp] methyl ester => 3-Ketopimeloyl-[acp] methyl ester. Glutaryl-[acp] methyl ester + Malonyl-[acyl-carrier protein] <=> 3-Ketopimeloyl-[acp] methyl ester + CO2 + Acyl-carrier protein (R10119, EC 2.3.1.179, 2.3.1.41). Catalysed by 3-oxoacyl-[acyl-carrier-protein] synthase I: PA1R_gp3612, PA1R_gp5190; 3-oxoacyl-[acyl-carrier-protein] synthase II: PA1R_gp0798, PA1R_gp4975.
7) 3-Ketopimeloyl-[acp] methyl ester => 3-Hydroxypimeloyl-[acp] methyl ester. 3-Ketopimeloyl-[acp] methyl ester + NADPH + H+ <=> 3-Hydroxypimeloyl-[acp] methyl ester + NADP+ (R10120, EC 1.1.1.100). Catalysed by 3-oxoacyl-[acyl-carrier protein] reductase: PA1R_gp0800, PA1R_gp1978, PA1R_gp2289, PA1R_gp2703, PA1R_gp3458, PA1R_gp3696, PA1R_gp5052.
8) 3-Hydroxypimeloyl-[acp] methyl ester => Enoylpimeloyl-[acp] methyl ester. 3-Hydroxypimeloyl-[acp] methyl ester <=> Enoylpimeloyl-[acp] methyl ester + H2O (R10121, EC 4.2.1.59). Catalysed by 3-hydroxyacyl-[acyl-carrier-protein] dehydratase: PA1R_gp1462.
9) Enoylpimeloyl-[acp] methyl ester => Pimeloyl-[acyl-carrier protein] methyl ester. Enoylpimeloyl-[acp] methyl ester + NADPH + H+ <=> Pimeloyl-[acyl-carrier protein] methyl ester + NADP+ (R10122, EC 1.3.1.10). Catalysed by enoyl-[acyl-carrier protein] reductase I: PA1R_gp5431.
10) Pimeloyl-[acyl-carrier protein] methyl ester => Pimeloyl-[acyl-carrier protein]. Pimeloyl-[acyl-carrier protein] methyl ester + H2O <=> Pimeloyl-[acyl-carrier protein] + Methanol (R09725, EC 3.1.1.85). Catalysed by pimeloyl-[acyl-carrier protein] methyl ester esterase: PA1R_gp4011.

[Riboflavin biosynthesis, plants and bacteria, GTP => riboflavin/FMN/FAD (module M00125, complete in this genome)]
1) GTP => 2,5-Diamino-6-(5-phospho-D-ribosylamino)pyrimidin-4(3H)-one. GTP + 4 H2O <=> Formate + 2,5-Diamino-6-(5-phospho-D-ribosylamino)pyrimidin-4(3H)-one + 2 Orthophosphate (R00425, EC 3.5.4.25). Catalysed by GTP cyclohydrolase II: PA1R_gp1935; 3,4-dihydroxy 2-butanone 4-phosphate synthase / GTP cyclohydrolase II: PA1R_gp1942.
2) 2,5-Diamino-6-(5-phospho-D-ribosylamino)pyrimidin-4(3H)-one => 5-Amino-6-(5'-phosphoribosylamino)uracil. 2,5-Diamino-6-(5-phospho-D-ribosylamino)pyrimidin-4(3H)-one + H2O <=> 5-Amino-6-(5'-phosphoribosylamino)uracil + Ammonia (R03459, EC 3.5.4.26). Catalysed by diaminohydroxyphosphoribosylaminopyrimidine deaminase / 5-amino-6-(5-phosphoribosylamino)uracil reductase: PA1R_gp1944.
3) 5-Amino-6-(5'-phosphoribosylamino)uracil => 5-Amino-6-(5'-phospho-D-ribitylamino)uracil. 5-Amino-6-(5'-phospho-D-ribitylamino)uracil + NADP+ <=> 5-Amino-6-(5'-phosphoribosylamino)uracil + NADPH + H+ (R03458, EC 1.1.1.193). Catalysed by diaminohydroxyphosphoribosylaminopyrimidine deaminase / 5-amino-6-(5-phosphoribosylamino)uracil reductase: PA1R_gp1944.
4) 5-Amino-6-(5'-phospho-D-ribitylamino)uracil => 5-Amino-6-(1-D-ribitylamino)uracil. 5-Amino-6-(5'-phospho-D-ribitylamino)uracil + H2O <=> 5-Amino-6-(1-D-ribitylamino)uracil + Orthophosphate (R07280, EC 3.1.3.104). Catalysed by FMN hydrolase / 5-amino-6-(5-phospho-D-ribitylamino)uracil phosphatase: PA1R_gp3215.
5) New starting compound: D-Ribulose 5-phosphate => L-3,4-Dihydroxybutan-2-one 4-phosphate. D-Ribulose 5-phosphate <=> L-3,4-Dihydroxybutan-2-one 4-phosphate + Formate (R07281, EC 4.1.99.12). Catalysed by 3,4-dihydroxy 2-butanone 4-phosphate synthase / GTP cyclohydrolase II: PA1R_gp1942.
6) 5-Amino-6-(1-D-ribitylamino)uracil + L-3,4-Dihydroxybutan-2-one 4-phosphate => 6,7-Dimethyl-8-(D-ribityl)lumazine. 5-Amino-6-(1-D-ribitylamino)uracil + L-3,4-Dihydroxybutan-2-one 4-phosphate <=> 6,7-Dimethyl-8-(D-ribityl)lumazine + 2 H2O + Orthophosphate (R04457, EC 2.5.1.78). Catalysed by 6,7-dimethyl-8-ribityllumazine synthase: PA1R_gp1941.
7) 6,7-Dimethyl-8-(D-ribityl)lumazine => Riboflavin. 2 6,7-Dimethyl-8-(D-ribityl)lumazine <=> Riboflavin + 5-Amino-6-(1-D-ribitylamino)uracil (R00066, EC 2.5.1.9). Catalysed by riboflavin synthase: PA1R_gp1943.
8) Riboflavin => FMN. ATP + Riboflavin <=> ADP + FMN (R00549, EC 2.7.1.26). Catalysed by riboflavin kinase / FMN adenylyltransferase: PA1R_gp2465.
9) FMN => FAD. ATP + FMN <=> Diphosphate + FAD (R00161, EC 2.7.7.2). Catalysed by riboflavin kinase / FMN adenylyltransferase: PA1R_gp2465.

[Ubiquinone biosynthesis, prokaryotes, chorismate (+ polyprenyl-PP) => ubiquinol (module M00117, complete in this genome)]
1) Chorismate <=> 4-Hydroxybenzoate. 4-Hydroxybenzoate + Pyruvate <=> Chorismate (R01302, EC 4.1.3.40). Catalysed by chorismate lyase: PA1R_gp3287.
2) 4-Hydroxybenzoate + all-trans-Polyprenyl diphosphate => 4-Hydroxy-3-polyprenylbenzoate. all-trans-Polyprenyl diphosphate + 4-Hydroxybenzoate <=> 4-Hydroxy-3-polyprenylbenzoate + Diphosphate (R05000, EC 2.5.1.39). Catalysed by 4-hydroxybenzoate polyprenyltransferase: PA1R_gp3288.
3) 4-Hydroxy-3-polyprenylbenzoate => 2-Polyprenylphenol. 2-Polyprenylphenol + CO2 <=> 4-Hydroxy-3-polyprenylbenzoate (R04985, EC 4.1.1.98). Catalysed by 4-hydroxy-3-polyprenylbenzoate decarboxylase: PA1R_gp3170; flavin prenyltransferase: PA1R_gp1908.
4) 2-Polyprenylphenol => 2-Polyprenyl-6-hydroxyphenol. 2-Polyprenylphenol + NADPH + H+ + Oxygen <=> 2-Polyprenyl-6-hydroxyphenol + NADP+ + H2O (R08768, EC 1.14.13.240). Catalysed by 2-polyprenylphenol 6-hydroxylase: PA1R_gp3154.
5) 2-Polyprenyl-6-hydroxyphenol => 2-Polyprenyl-6-methoxyphenol. 2-Polyprenyl-6-hydroxyphenol + S-Adenosyl-L-methionine <=> 2-Polyprenyl-6-methoxyphenol + S-Adenosyl-L-homocysteine (R08769, EC 2.1.1.222). Catalysed by 2-polyprenyl-6-hydroxyphenyl methylase / 3-demethylubiquinone-9 3-methyltransferase: PA1R_gp1002.
6) 2-Polyprenyl-6-methoxyphenol => 2-Methoxy-6-all-trans-polyprenyl-1,4-benzoquinol. 2-Polyprenyl-6-methoxyphenol + Oxygen <=> 2-Methoxy-6-all-trans-polyprenyl-1,4-benzoquinol + H2O (R12658, EC 1.14.13.-). Catalysed by 2-octaprenyl-6-methoxyphenol hydroxylase: PA1R_gp3156.
7) 2-Methoxy-6-all-trans-polyprenyl-1,4-benzoquinol => 5-Methoxy-2-methyl-3-(all-trans-polyprenyl)benzene-1,4-diol. S-Adenosyl-L-methionine + 2-Methoxy-6-all-trans-polyprenyl-1,4-benzoquinol <=> S-Adenosyl-L-homocysteine + 5-Methoxy-2-methyl-3-(all-trans-polyprenyl)benzene-1,4-diol (R09737, EC 2.1.1.201). Catalysed by demethylmenaquinone methyltransferase / 2-methoxy-6-polyprenyl-1,4-benzoquinol methylase: PA1R_gp2989.
8) 5-Methoxy-2-methyl-3-(all-trans-polyprenyl)benzene-1,4-diol => 3-Demethylubiquinol. 5-Methoxy-2-methyl-3-(all-trans-polyprenyl)benzene-1,4-diol + Reduced acceptor + Oxygen <=> 3-Demethylubiquinol + Acceptor + H2O (R12067, EC 1.14.99.60). Catalysed by 3-demethoxyubiquinol 3-hydroxylase: PA1R_gp4155.
9) 3-Demethylubiquinol => Ubiquinol. S-Adenosyl-L-methionine + 3-Demethylubiquinol <=> S-Adenosyl-L-homocysteine + Ubiquinol (R12657, EC 2.1.1.64). Catalysed by 2-polyprenyl-6-hydroxyphenyl methylase / 3-demethylubiquinone-9 3-methyltransferase: PA1R_gp1002.

[Siroheme biosynthesis, glutamyl-tRNA => siroheme (module M00846, complete in this genome)]
1) L-Glutamyl-tRNA(Glu) => (S)-4-Amino-5-oxopentanoate. Reaction R04109 (PA1R_gp2574), as in step 2 of module M00121.
2) (S)-4-Amino-5-oxopentanoate => 5-Aminolevulinate. Reaction R02272 (PA1R_gp1868, PA1R_gp1977, PA1R_gp3457), as in step 3 of module M00121.
3) 5-Aminolevulinate => Porphobilinogen. Reaction R00036 (PA1R_gp3176), as in step 4 of module M00121.
4) Porphobilinogen => Hydroxymethylbilane. Reaction R00084 (PA1R_gp3194), as in step 5 of module M00121.
5) Hydroxymethylbilane => Uroporphyrinogen III. Reaction R03165 (PA1R_gp3193), as in step 6 of module M00121.
6) Uroporphyrinogen III => Precorrin 2. 2 S-Adenosyl-L-methionine + Uroporphyrinogen III <=> 2 S-Adenosyl-L-homocysteine + Precorrin 2 (R03194, EC 2.1.1.107). Catalysed by uroporphyrin-III C-methyltransferase / precorrin-2 dehydrogenase / sirohydrochlorin ferrochelatase: PA1R_gp0412; uroporphyrin-III C-methyltransferase: PA1R_gp4020, PA1R_gp5355, PA1R_gp5395; uroporphyrin-III C-methyltransferase: PA1R_gp3192.
7) Precorrin 2 => Sirohydrochlorin. Precorrin 2 + NAD+ <=> Sirohydrochlorin + NADH + H+ (R03947, EC 1.3.1.76). Catalysed by uroporphyrin-III C-methyltransferase / precorrin-2 dehydrogenase / sirohydrochlorin ferrochelatase: PA1R_gp0412.
8) Sirohydrochlorin => Siroheme. Siroheme + 2 H+ <=> Fe2+ + Sirohydrochlorin (R02864, EC 4.99.1.4). Catalysed by uroporphyrin-III C-methyltransferase / precorrin-2 dehydrogenase / sirohydrochlorin ferrochelatase: PA1R_gp0412.

[Ubiquinone biosynthesis, O2-independent, prokaryotes, chorismate (+ polyprenyl-PP) => ubiquinol (module M00989, complete in this genome)]
1) Chorismate <=> 4-Hydroxybenzoate. Reaction R01302 (PA1R_gp3287), as in step 1 of module M00117.
2) 4-Hydroxybenzoate + all-trans-Polyprenyl diphosphate => 4-Hydroxy-3-polyprenylbenzoate. Reaction R05000 (PA1R_gp3288), as in step 2 of module M00117.
3) 4-Hydroxy-3-polyprenylbenzoate => 2-Polyprenylphenol. Reaction R04985 (PA1R_gp3170, PA1R_gp1908), as in step 3 of module M00117.
4) 2-Polyprenylphenol => 2-Polyprenyl-6-hydroxyphenol. 2-Polyprenylphenol + Prephenate + Acceptor <=> 2-Polyprenyl-6-hydroxyphenol + Phenylpyruvate + CO2 + Reduced acceptor (R13439, EC 1.97.1.15). Catalysed by 2-(all-trans-polyprenyl)phenol 6-hydroxylase (prephenate) UbiU: PA1R_gp1804; 2-(all-trans-polyprenyl)phenol 6-hydroxylase (prephenate) UbiV: PA1R_gp1803.
5) 2-Polyprenyl-6-hydroxyphenol => 2-Polyprenyl-6-methoxyphenol. Reaction R08769 (PA1R_gp1002), as in step 5 of module M00117.
6) 2-Polyprenyl-6-methoxyphenol => 2-Methoxy-6-all-trans-polyprenyl-1,4-benzoquinol. 2-Polyprenyl-6-methoxyphenol + Prephenate + Acceptor <=> 2-Methoxy-6-all-trans-polyprenyl-1,4-benzoquinol + Phenylpyruvate + CO2 + Reduced acceptor (R13440, EC 1.97.1.15). Catalysed by 2-(all-trans-polyprenyl)phenol 6-hydroxylase (prephenate) UbiU: PA1R_gp1804; 2-(all-trans-polyprenyl)phenol 6-hydroxylase (prephenate) UbiV: PA1R_gp1803.
7) 2-Methoxy-6-all-trans-polyprenyl-1,4-benzoquinol => 5-Methoxy-2-methyl-3-(all-trans-polyprenyl)benzene-1,4-diol. Reaction R09737 (PA1R_gp2989), as in step 7 of module M00117.
8) 5-Methoxy-2-methyl-3-(all-trans-polyprenyl)benzene-1,4-diol => 3-Demethylubiquinol. 5-Methoxy-2-methyl-3-(all-trans-polyprenyl)benzene-1,4-diol + Prephenate + Acceptor <=> 3-Demethylubiquinol + Phenylpyruvate + CO2 + Reduced acceptor (R13441, EC 1.97.1.15). Catalysed by 2-(all-trans-polyprenyl)phenol 6-hydroxylase (prephenate) UbiU: PA1R_gp1804; 2-(all-trans-polyprenyl)phenol 6-hydroxylase (prephenate) UbiV: PA1R_gp1803.
9) 3-Demethylubiquinol => Ubiquinol. Reaction R12657 (PA1R_gp1002), as in step 9 of module M00117.

[Tetrahydrofolate biosynthesis, GTP => THF (module M00126, complete in this genome)]
1) GTP => Formamidopyrimidine nucleoside triphosphate. GTP + H2O <=> Formamidopyrimidine nucleoside triphosphate (R00428, EC 3.5.4.16). Catalysed by GTP cyclohydrolase IA: PA1R_gp1278, PA1R_gp5254; GTP cyclohydrolase IB: PA1R_gp3474.
2) Formamidopyrimidine nucleoside triphosphate => 2,5-Diaminopyrimidine nucleoside triphosphate. Formamidopyrimidine nucleoside triphosphate + H2O <=> 2,5-Diaminopyrimidine nucleoside triphosphate + Formate (R05046, EC 3.5.4.16). Catalysed by GTP cyclohydrolase IA: PA1R_gp1278, PA1R_gp5254; GTP cyclohydrolase IB: PA1R_gp3474.
3) 2,5-Diaminopyrimidine nucleoside triphosphate <=> 2,5-Diamino-6-(5'-triphosphoryl-3',4'-trihydroxy-2'-oxopentyl)-amino-4-oxopyrimidine (R05048, EC 3.5.4.16). Catalysed by GTP cyclohydrolase IA: PA1R_gp1278, PA1R_gp5254; GTP cyclohydrolase IB: PA1R_gp3474.
4) 2,5-Diamino-6-(5'-triphosphoryl-3',4'-trihydroxy-2'-oxopentyl)-amino-4-oxopyrimidine => 7,8-Dihydroneopterin 3'-triphosphate. 7,8-Dihydroneopterin 3'-triphosphate + H2O <=> 2,5-Diamino-6-(5'-triphosphoryl-3',4'-trihydroxy-2'-oxopentyl)-amino-4-oxopyrimidine (R04639, EC 3.5.4.16). Catalysed by GTP cyclohydrolase IA: PA1R_gp1278, PA1R_gp5254; GTP cyclohydrolase IB: PA1R_gp3474.
5) 7,8-Dihydroneopterin 3'-triphosphate => Dihydroneopterin phosphate. Reaction R04638. No gene is listed for this step.
6) Dihydroneopterin phosphate => 7,8-Dihydroneopterin. Reaction R04621. No gene is listed for this step.
- Alternative to steps 5-6: 7,8-Dihydroneopterin 3'-triphosphate => 7,8-Dihydroneopterin. 7,8-Dihydroneopterin 3'-triphosphate + 3 H2O <=> 7,8-Dihydroneopterin + 3 Orthophosphate (R04620, EC 3.1.3.1). Catalysed by alkaline phosphatase: PA1R_gp1132; alkaline phosphatase D: PA1R_gp1801.
7) 7,8-Dihydroneopterin => 6-(Hydroxymethyl)-7,8-dihydropterin. 7,8-Dihydroneopterin <=> Glycolaldehyde + 6-(Hydroxymethyl)-7,8-dihydropterin (R03504, EC 4.1.2.25). Catalysed by 7,8-dihydroneopterin aldolase/epimerase/oxygenase: PA1R_gp4093.
8) 6-(Hydroxymethyl)-7,8-dihydropterin => 6-Hydroxymethyl-7,8-dihydropterin diphosphate. ATP + 6-(Hydroxymethyl)-7,8-dihydropterin <=> AMP + 6-Hydroxymethyl-7,8-dihydropterin diphosphate (R03503, EC 2.7.6.3). Catalysed by 2-amino-4-hydroxy-6-hydroxymethyldihydropteridine diphosphokinase: PA1R_gp2644, PA1R_gp4094.
9) From the product of step 7: 6-(Hydroxymethyl)-7,8-dihydropterin => Dihydropteroate. 6-(Hydroxymethyl)-7,8-dihydropterin + 4-Aminobenzoate <=> Dihydropteroate + H2O (R03066, EC 2.5.1.15). Catalysed by dihydropteroate synthase: PA1R_gp2666.
10) From the product of step 8: 6-Hydroxymethyl-7,8-dihydropterin diphosphate => Dihydropteroate. 6-Hydroxymethyl-7,8-dihydropterin diphosphate + 4-Aminobenzoate <=> Diphosphate + Dihydropteroate (R03067, EC 2.5.1.15). Catalysed by dihydropteroate synthase: PA1R_gp2666.
11) Dihydropteroate => Dihydrofolate. ATP + Dihydropteroate + L-Glutamate <=> ADP + Orthophosphate + Dihydrofolate (R02237, EC 6.3.2.12, 6.3.2.17). Catalysed by dihydrofolate synthase / folylpolyglutamate synthase: PA1R_gp0950.
12) Dihydrofolate <=> Tetrahydrofolate. Tetrahydrofolate + NAD+ <=> Dihydrofolate + NADH + H+ (R00936, EC 1.5.1.3). Catalysed by dihydrofolate reductase: PA1R_gp3861. Alternatively: Tetrahydrofolate + NADP+ <=> Dihydrofolate + NADPH + H+ (R00939, EC 1.5.1.3). Catalysed by dihydrofolate reductase: PA1R_gp3861.

[Pyridoxal phosphate biosynthesis, erythrose-4P => pyridoxal-P (module M00124, complete in this genome)]
1) D-Erythrose 4-phosphate <=> 4-Phospho-D-erythronate. D-Erythrose 4-phosphate + NAD+ + H2O <=> 4-Phospho-D-erythronate + NADH + H+ (R01825, EC 1.2.1.72). Catalysed by D-erythrose 4-phosphate dehydrogenase: PA1R_gp4062.
2) 4-Phospho-D-erythronate <=> 2-Oxo-3-hydroxy-4-phosphobutanoate. 4-Phospho-D-erythronate + NAD+ <=> 2-Oxo-3-hydroxy-4-phosphobutanoate + NADH + H+ (R04210, EC 1.1.1.290). Catalysed by erythronate-4-phosphate dehydrogenase: PA1R_gp4977.
3) 2-Oxo-3-hydroxy-4-phosphobutanoate <=> O-Phospho-4-hydroxy-L-threonine. O-Phospho-4-hydroxy-L-threonine + 2-Oxoglutarate <=> 2-Oxo-3-hydroxy-4-phosphobutanoate + L-Glutamate (R05085, EC 2.6.1.52). Catalysed by phosphoserine aminotransferase: PA1R_gp0998.
4) O-Phospho-4-hydroxy-L-threonine => 2-Amino-3-oxo-4-phosphonooxybutyrate. O-Phospho-4-hydroxy-L-threonine + NAD+ <=> 2-Amino-3-oxo-4-phosphonooxybutyrate + NADH + H+ (R05681, EC 1.1.1.262). Catalysed by 4-hydroxythreonine-4-phosphate dehydrogenase: PA1R_gp4104, PA1R_gp5683.
5) 2-Amino-3-oxo-4-phosphonooxybutyrate => 3-Amino-2-oxopropyl phosphate. 2-Amino-3-oxo-4-phosphonooxybutyrate <=> 3-Amino-2-oxopropyl phosphate + CO2 (R07406, EC 1.1.1.262). Catalysed by 4-hydroxythreonine-4-phosphate dehydrogenase: PA1R_gp4104, PA1R_gp5683.
6) 3-Amino-2-oxopropyl phosphate => Pyridoxine phosphate. 3-Amino-2-oxopropyl phosphate + 1-Deoxy-D-xylulose 5-phosphate <=> Pyridoxine phosphate + Orthophosphate + 2 H2O (R05838, EC 2.6.99.2). Catalysed by pyridoxine 5-phosphate synthase: PA1R_gp4266.
7) Pyridoxine phosphate => Pyridoxal phosphate. Pyridoxine phosphate + Oxygen <=> Hydrogen peroxide + Pyridoxal phosphate (R00278, EC 1.4.3.5). Catalysed by pyridoxamine 5'-phosphate oxidase: PA1R_gp4648.

[Pyrimidine ribonucleotide biosynthesis, UMP => UDP/UTP,CDP/CTP (module M00052, complete in this genome)]
1) UMP <=> UDP. ATP + UMP <=> ADP + UDP (R00158, EC 2.7.4.22). Catalysed by uridylate kinase: PA1R_gp1471.
2) UDP <=> UTP. ATP + UDP <=> ADP + UTP (R00156, EC 2.7.4.6). Catalysed by nucleoside-diphosphate kinase: PA1R_gp1672.
3) UTP => CTP. ATP + UTP + Ammonia <=> ADP + Orthophosphate + CTP (R00571, EC 6.3.4.2). Catalysed by CTP synthase: PA1R_gp1454. Alternatively: ATP + UTP + L-Glutamine + H2O <=> ADP + Orthophosphate + CTP + L-Glutamate (R00573, EC 6.3.4.2). Catalysed by CTP synthase: PA1R_gp1454.
4) CTP <=> CDP. ATP + CDP <=> ADP + CTP (R00570, EC 2.7.4.6). Catalysed by nucleoside-diphosphate kinase: PA1R_gp1672.

[NAD biosynthesis, aspartate => quinolinate => NAD (module M00115, complete in this genome)]
1) L-Aspartate => Iminoaspartate. L-Aspartate + Oxygen <=> Iminoaspartate + Hydrogen peroxide (R00481, EC 1.4.3.16). Catalysed by L-aspartate oxidase: PA1R_gp4254.
2) Iminoaspartate => Quinolinate. Quinolinate + 2 H2O + Orthophosphate <=> Iminoaspartate + Glycerone phosphate (R04292, EC 2.5.1.72). Catalysed by quinolinate synthase: PA1R_gp4601.
3) Quinolinate => Nicotinate D-ribonucleotide. Nicotinate D-ribonucleotide + Diphosphate + CO2 <=> Quinolinate + 5-Phospho-alpha-D-ribose 1-diphosphate (R03348, EC 2.4.2.19). Catalysed by nicotinate-nucleotide pyrophosphorylase (carboxylating): PA1R_gp2425.
4) Nicotinate D-ribonucleotide => Deamino-NAD+. ATP + Nicotinate D-ribonucleotide <=> Diphosphate + Deamino-NAD+ (R03005, EC 2.7.7.18). Catalysed by nicotinate-nucleotide adenylyltransferase: PA1R_gp1895.
5) Deamino-NAD+ => NAD+. ATP + Deamino-NAD+ + Ammonia <=> AMP + Diphosphate + NAD+ (R00189, EC 6.3.1.5). Catalysed by NAD+ synthase: PA1R_gp2842.

[Pantothenate biosynthesis, valine/L-aspartate => pantothenate (module M00119, complete in this genome)]
1) L-Valine <=> 3-Methyl-2-oxobutanoic acid. L-Valine + 2-Oxoglutarate <=> 3-Methyl-2-oxobutanoic acid + L-Glutamate (R01214, EC 2.6.1.42). Catalysed by branched-chain amino acid aminotransferase: PA1R_gp2938.
2) 3-Methyl-2-oxobutanoic acid => 2-Dehydropantoate. 5,10-Methylenetetrahydrofolate + 3-Methyl-2-oxobutanoic acid + H2O <=> Tetrahydrofolate + 2-Dehydropantoate (R01226, EC 2.1.2.11). Catalysed by 3-methyl-2-oxobutanoate hydroxymethyltransferase: PA1R_gp2645, PA1R_gp5179.
3) 2-Dehydropantoate => (R)-Pantoate. (R)-Pantoate + NADP+ <=> 2-Dehydropantoate + NADPH + H+ (R02472, EC 1.1.1.169). Catalysed by 2-dehydropantoate 2-reductase: PA1R_gp2297, PA1R_gp5329, PA1R_gp5369.
4) New starting compound: L-Aspartate => beta-Alanine. L-Aspartate <=> beta-Alanine + CO2 (R00489, EC 4.1.1.11). Catalysed by aspartate 1-decarboxylase: PA1R_gp2647.
5) (R)-Pantoate + beta-Alanine => Pantothenate. ATP + (R)-Pantoate + beta-Alanine <=> AMP + Diphosphate + Pantothenate (R02473, EC 6.3.2.1). Catalysed by pantoate--beta-alanine ligase: PA1R_gp2646.
